Drug metabolism in Staphylococcus aureus M0510
Subsystem of AGORA2 Staphylococcus aureus M0510, a genome-scale metabolic model of Staphylococcus aureus M0510, version 2.01. It holds 7 reactions and 4 genes.

1. 5-aminosalicylic acid acetylation (AC5ASAe)
   5-Aminosalicylic Acid (Mesalamine) [extracellular space] + Acetyl-CoA [cytosol] -> N-Acetyl-5-Aminosalicylic Acid [extracellular space] + CoA [cytosol]
   Genes: 1158533.3.2247_49.peg

2. Glycerone Phosphate Phosphohydrolase (Fostamatinib) (ALKP_R788e)
   O2 [extracellular space] + R788 (Fostamatinib) [extracellular space] -> CO2 [extracellular space] + H+ [cytosol] + phosphate [cytosol] + R406 [extracellular space]
   Genes: 1158533.3.2176.peg

3. Chloramphenicol Microbiota nitroreduction (CAP_NR)
   Chloramphenicol + H+ + NADPH <-> H2O + NADP+ + Nitrosochloramphenicol  (cytosol)
   Genes: 1158533.3.2070.peg

4. Clonazepam Microbiota nitroreduction (CZP_NR)
   Clonazepam + 3 H+ + 3 NADPH <-> 7-Aminoclonazepam + 2 H2O + 3 NADP+  (cytosol)
   Genes: 1158533.3.2070.peg

5. Cytidine Deaminase (Gemcitabine) (DFDCYTDD)
   Gemcitabine + H2O + H+ -> 2,2-Difluorodeoxyuridine + Ammonium  (cytosol)
   Genes: 1158533.3.1143.peg

6. 5-aminosalicylic acid acetylation (ISNZDAe)
   Acetyl-CoA [cytosol] + Isoniazid [extracellular space] <-> N-Acetylisoniazid [extracellular space] + CoA [cytosol]
   Genes: 1158533.3.2247_49.peg

7. Nitrazepam Microbiota nitroreduction (NZP_NR)
   3 H+ + 3 NADPH + Nitrazepam, Benzalin, Neozepam <-> 7-Amino Nitrozepam + 2 H2O + 3 NADP+  (cytosol)
   Genes: 1158533.3.2070.peg

Genes: 1158533.3.2247_49.peg, 1158533.3.2176.peg, 1158533.3.2070.peg, 1158533.3.1143.peg